Glutathione metabolism in Sulfuricurvum kujiense (strain ATCC BAA-921 / DSM 16994 / JCM 11577 / YK-1)
Subsystem of Path2Models BMID000000141761, a genome-scale metabolic model of Sulfuricurvum kujiense (strain ATCC BAA-921 / DSM 16994 / JCM 11577 / YK-1). It holds 9 reactions and 8 genes.
The model assigns no subsystems; reactions are grouped by the KEGG pathway of their KEGG reaction, so a group may be only a fragment of its pathway. Arrows are two-way because the pipeline did not curate directions.

reaction | equation | compartment | EC | gene rule | PMID
S-adenosylmethioninamine:spermidine 3-aminopropyltransferase | H(+) + 5'-S-methyl-5'-thioadenosine + spermine(4+) <-> spermidine(3+) + S-adenosylmethioninaminium | intracellular | 2.5.1.16, 2.5.1.22 | Sulku_0100 or MetaCyc_GHTQ_102_MONOMER | -
S-adenosylmethioninamine:putrescine 3-aminopropyltransferase | H(+) + spermidine(3+) + 5'-S-methyl-5'-thioadenosine <-> putrescine + S-adenosylmethioninaminium | intracellular | 2.5.1.16 | Sulku_0100 | -
S-adenosylmethioninamine:cadaverine 3-aminopropyltransferase | H(+) + 5'-S-methyl-5'-thioadenosine + aminopropylcadaverine <-> S-adenosylmethioninaminium + cadaverine | intracellular | 2.5.1.16 | Sulku_0100 | -
gamma-L-glutamyl-L-cysteinyl-glycine:spermidine ligase (ADP-forming) | H(+) + glutathionylspermidinium(2+) + ADP + phosphate <-> spermidine(3+) + ATP + glutathione | intracellular | 6.3.1.8, 6.3.1.9 | Sulku_1848 or MetaCyc_GHTQ_1882_MONOMER | -
glutathione:hydrogen-peroxide oxidoreductase | hydrogen peroxide + 2 glutathione <-> glutathione disulfide(2-) + 2 H2O | intracellular | 1.11.1.9 | Sulku_1662 | -
gamma-L-glutamyl-L-cysteinyl-glycine:spermidine amidase | spermidine(3+) + glutathione <-> glutathionylspermidinium(2+) + H2O | intracellular | 3.5.1.-, 3.5.1.78 | Sulku_1848 | -
R04951 | H2O + R-S-Cysteinylglycine <-> S-alkyl-L-cysteine + glycine | intracellular | 3.4.11.1, 3.4.11.2, 3.4.11.23, 3.4.13.- | Sulku_2026 or Sulku_1568 | -
L-cysteinylglycine dipeptidase | H2O + L-cysteinylglycine <-> glycine + L-cysteine zwitterion | intracellular | 3.4.11.1, 3.4.11.2, 3.4.11.23, 3.4.13.-, 3.4.13.18, 3.4.13.3 | Sulku_2026 or Sulku_1568 | -
Isocitrate:NADP+ oxidoreductase (decarboxylating) | CO(2) + 2-oxoglutarate + NADPH <-> NADP(+) + isocitrate(3-) | intracellular | 1.1.1.42 | Sulku_1464 | -